Lactobacillus plantarum strain Nizo3894 (Tjmoutinho/Lactobacillus): Pentose and glucuronate interconversions
Organism: Lactiplantibacillus plantarum
12 reactions and 17 genes.
The model file names no subsystems; reactions are grouped by the subsystem or pathway that their identifiers have in BiGG, VMH, KEGG or MetaCyc, so a group may be only a fragment of its pathway.

reaction | equation | compartment | EC | gene rule | PMID
Xylitol:NAD+ 2-oxidoreductase (D-xylulose-forming) | NAD + Xylitol ⇌ NADH + H+ + D-Lyxulose | cytosol | 1.1.1.9 | 1590_._223_._peg_._1206 | -
D-xylose aldose-ketose-isomerase | Xylose ⇌ D-Lyxulose | cytosol | 5.3.1.5 | 1590_._223_._peg_._1767 | -
ATP:D-ribulose 5-phosphotransferase | ATP + D-Ribulose ⇌ ADP + H+ + D-Ribulose5-phosphate | cytosol | 2.7.1.16, 2.7.1.47 | 1590_._223_._peg_._2682 or 1590_._223_._peg_._153 | -
UTP:alpha-D-glucose-1-phosphate uridylyltransferase | UTP + Glucose-1-phosphate ⇌ PPi + UDP-glucose | cytosol | 2.7.7.9 | 1590_._223_._peg_._2045 | -
rxn05122 | H2O + Digalacturonate ⇌ 2 D-Galacturonate | cytosol | 3.2.1.67 | 1590_._223_._peg_._18 | -
ATP:L-xylulose 1-phosphotransferase | ATP + L-Lyxulose ⇌ ADP + H+ + L-Xylulose 1-phosphate | cytosol | 2.7.1.5 | 1590_._223_._peg_._2657 | -
L-xylulose 1-phosphate glycolaldehyde-lyase (glycerone-phosphate-forming) | L-Xylulose 1-phosphate ⇌ Glycerone-phosphate + Glycolaldehyde | cytosol | 4.1.2.19 | 1590_._223_._peg_._1887 or 1590_._223_._peg_._2687 | -
L-Arabitol:NADP+ 1-oxidoreductase | NADP + L-Lyxitol ⇌ NADPH + H+ + L-Arabinose | cytosol | 1.1.1.21 | 1590_._223_._peg_._175 or 1590_._223_._peg_._2593 or 1590_._223_._peg_._2807 | -
L-Arabinose aldose-ketose-isomerase | L-Arabinose ⇌ L-Ribulose | cytosol | 5.3.1.4 | 1590_._223_._peg_._2684 or 1590_._223_._peg_._1671 | -
ATP:L-ribulose 5-phosphotransferase | ATP + L-Ribulose ⇌ ADP + H+ + L-ribulose-5-phosphate | cytosol | 2.7.1.16 | 1590_._223_._peg_._2682 | -
L-ribulose-5-phosphate 4-epimerase | L-ribulose-5-phosphate ⇌ D-Xylulose5-phosphate | cytosol | 5.1.3.4 | 1590_._223_._peg_._2683 | -
L-ribulose-5-phosphate 3-epimerase | L-ribulose-5-phosphate ⇌ L-Xylulose 5-phosphate | cytosol | 5.-.-.-, 5.1.3.1, 5.1.3.22 | 1590_._223_._peg_._2114 or 1590_._223_._peg_._2732 | -